iMS837_LA_annotated (SBGlab/GEM-Synechococcus-elongatus-PCC-7942-iMS837): Phosphoglycerolipid metabolism
Organism: Synechococcus elongatus PCC 7942 = FACHB-805
12 reactions and 5 genes.
The model file names no subsystems; reactions are grouped by the subsystem or pathway that their identifiers have in BiGG, VMH, KEGG or MetaCyc, so a group may be only a fragment of its pathway.

1. 1-9-Hexadecenoyl-sn-glycerol-3-phosphate O-acyltransferase (16:0) (ACP Substrate) (AGPATACP_HDE_PALM)
   1-9-Hexadecenoyl-sn-glycerol-3-phosphate + (9Z)-Hexadecanoyl-[acp] => Acyl-carrier protein + 1-9-Hexadecenoyl-2-Hexadecanoyl-sn-glycerol-3-phosphate  (cytosol)
   Genes: Synpcc7942_1457

2. Phosphatidate phosphatase(16:1(9Z)/16:0) (PAPA_HDE_PALM)
   H2O + 1-9-Hexadecenoyl-2-Hexadecanoyl-sn-glycerol-3-phosphate => 1,2-Diacyl-sn-glycerol(16:1(9Z)/16:0) + Orthophosphate  (cytosol)
   Genes: Synpcc7942_0775

3. Diacylglycerol kinase(16:1(9Z)/16:0) (DAGK_HDE_PALM)
   1,2-Diacyl-sn-glycerol(16:1(9Z)/16:0) + ATP => ADP + H+ + 1-9-Hexadecenoyl-2-Hexadecanoyl-sn-glycerol-3-phosphate  (cytosol)
   Genes: Synpcc7942_0401

4. 1-9-Octadecenoyl-sn-glycerol-3-phosphate O-acyltransferase (16:1(9Z)) (ACP Substrate) (AGPATACP_OLE_HDE)
   1-9-Octadecenoyl-sn-glycerol-3-phosphate + Hexadecenoyl-[acyl-carrier protein] => Acyl-carrier protein + 1-9-Octadecenoyl-2-9-Hexadecenoyl-sn-glycerol-3-phosphate  (cytosol)
   Genes: Synpcc7942_1457

5. Phosphatidate phosphatase(18:1(9Z)/16:1(9Z)) (PAPA_OLE_HDE)
   H2O + 1-9-Octadecenoyl-2-9-Hexadecenoyl-sn-glycerol-3-phosphate => 1,2-Diacyl-sn-glycerol(18:1(9Z)/16:1(9Z)) + Orthophosphate  (cytosol)
   Genes: Synpcc7942_0775

6. Diacylglycerol kinase(18:1(9Z)/16:1(9Z)) (DAGK_OLE_HDE)
   1,2-Diacyl-sn-glycerol(18:1(9Z)/16:1(9Z)) + ATP => ADP + H+ + 1-9-Octadecenoyl-2-9-Hexadecenoyl-sn-glycerol-3-phosphate  (cytosol)
   Genes: Synpcc7942_0401

7. 1-9-Octadecenoyl-sn-glycerol-3-phosphate O-acyltransferase (16:0) (ACP Substrate) (AGPATACP_OLE_PALM)
   1-9-Octadecenoyl-sn-glycerol-3-phosphate + (9Z)-Hexadecanoyl-[acp] => Acyl-carrier protein + 1-9-Octadecenoyl-2-Hexadecanoyl-sn-glycerol-3-phosphate  (cytosol)
   Genes: Synpcc7942_1457

8. Phosphatidate phosphatase(18:1(9Z)/16:0) (PAPA_OLE_PALM)
   H2O + 1-9-Octadecenoyl-2-Hexadecanoyl-sn-glycerol-3-phosphate => 1,2-Diacyl-sn-glycerol(18:1(9Z)/16:0) + Orthophosphate  (cytosol)
   Genes: Synpcc7942_0775

9. Diacylglycerol kinase(18:1(9Z)/16:0) (DAGK_OLE_PALM)
   1,2-Diacyl-sn-glycerol(18:1(9Z)/16:0) + ATP => ADP + H+ + 1-9-Octadecenoyl-2-Hexadecanoyl-sn-glycerol-3-phosphate  (cytosol)
   Genes: Synpcc7942_0401

10. CDP-diacylglycerol synthase (18:1(9Z)/16:0) (CDPDAGS_OLE_PALM)
   CTP + H+ + 1-9-Octadecenoyl-2-Hexadecanoyl-sn-glycerol-3-phosphate => CDP-1,2-diacyl-sn-glycerol(18:1(9Z)/16:0) + Diphosphate  (cytosol)
   Genes: Synpcc7942_0394

11. Phosphatidylglycerol phosphate synthetase (18:1(9Z)/16:0) (PGPS_OLE_PALM)
   CDP-1,2-diacyl-sn-glycerol(18:1(9Z)/16:0) + sn-Glycerol 3-phosphate => CMP + H+ + Phosphatidylglycerophosphate(18:1(9Z)/16:0)  (cytosol)
   Genes: Synpcc7942_1825

12. Phosphatidylglycerol phosphate phosphatase (18:1(9Z)/16:0) (PGPP_OLE_PALM)
   H2O + Phosphatidylglycerophosphate(18:1(9Z)/16:0) => Phosphatidylglycerol(18:1(9Z)/16:0) + Orthophosphate  (cytosol)